A KEGG organism pathway
Organism: Methanococcus maripaludis C5 (Prokaryotes > Archaea > Methanobacteriota > Methanococcus)
Projected from a reference pathway through KEGG orthologs, so not all of it need apply to this organism.

Genes
  MmarC5_0052: SecD/SecF/SecDF export membrane protein [K03072]
  MmarC5_0051: protein translocase subunit secF [K03074]
  MmarC5_0156: protein translocase subunit secY/sec61 alpha [K03076]
  MmarC5_0893: signal recognition particle-docking protein FtsY [K03110]
  MmarC5_0025: signal recognition particle subunit FFH/SRP54 (srp54) [K03106; EC 3.6.5.4]

The pathway described above: Bacterial secretion system - Methanococcus maripaludis C5
KEGG pathway mmq03070
Class: Environmental Information Processing > Membrane transport
